Vitamin B12 metabolism in Pseudomonas putida ND6
Subsystem of AGORA2 Pseudomonas putida ND6, a genome-scale metabolic model of Pseudomonas putida ND6, version 2.01. It holds 33 reactions and 30 genes.
Reactions are grouped by the subsystem they have in other AGORA2 strains.

1. Cobinamide adenyltransferase, EC 2.5.1.17
   ATP + Cobinamide + proton <-> Adenosyl cobinamide + triphosphate(5-)  (cytoplasm)
   Genes: YSA_RS06670
   MetaNetX MNXR81868

2. Adenosyl cobinamide kinase, EC 2.7.1.156
   Adenosyl cobinamide + ATP -> Adenosyl cobinamide phosphate + ADP + proton  (cytoplasm)
   Genes: YSA_RS06640
   MetaNetX MNXR81559

3. Adenosyl cobinamide phosphate guanyltransferase, EC 2.7.1.156
   Adenosyl cobinamide phosphate + GTP + proton -> Adenosine-GDP-cobinamide + Diphosphate  (cytoplasm)
   Genes: 231023.4.1166_35.peg
   MetaNetX MNXR356

4. Adenosylcobalamin 5-phosphate synthase, EC 3.1.3.73
   Adenosine-GDP-cobinamide + N1-(alpha-D-ribosyl)-5,6-dimethylbenzimidazole -> Adenosylcobalamin + GMP + proton  (cytoplasm)
   Genes: 231023.4.1163_38.peg
   MetaNetX MNXR81563

5. Adenosyl cobinamide kinase (GTP), EC 2.7.1.156
   Adenosyl cobinamide + GTP -> Adenosyl cobinamide phosphate + GDP + proton  (cytoplasm)
   Genes: YSA_RS06640
   MetaNetX MNXR85460

6. precorrin-3B C17-methyltransferase, EC 2.1.1.131
   S-Adenosyl-L-methionine + cobalt-precorrin 3 -> S-Adenosyl-L-homocysteine + cobalt-precorrin 4  (cytoplasm)
   Genes: 231023.4.1801_7_8.peg or 231023.4.1801_7_8.peg or 231023.4.5375_8.peg
   MetaNetX MNXR68567

7. S adenosyl L methionine precorrin 1 C methyltransferase
   S-Adenosyl-L-methionine + Precorrin 1 <-> S-Adenosyl-L-homocysteine + dihydrosirohydrochlorin  (cytoplasm)
   Genes: YSA_RS04510 or YSA_RS22790
   MetaNetX MNXR6043

8. S adenosyl L methionine uroporphyrinogen III C methyltransferase
   S-Adenosyl-L-methionine + Uroporphyrinogen III <-> S-Adenosyl-L-homocysteine + proton + Precorrin 1  (cytoplasm)
   Genes: YSA_RS22790 or YSA_RS04510
   MetaNetX MNXR5475

9. precorrin-2 C20-methyltransferase, EC 2.1.1.130
   S-Adenosyl-L-methionine + dihydrosirohydrochlorin -> S-Adenosyl-L-homocysteine + proton + Precorrin 3 A  (cytoplasm)
   Genes: 231023.4.1802.peg
   MetaNetX MNXR4115

10. Cobalamin biosynthesis protein CobG, EC 1.14.13.83
   proton + 0.5 O2 + Precorrin 3 A -> Precorrin 3B  (cytoplasm)
   Genes: 231023.4.1804_40.peg
   MetaNetX MNXR84093

11. precorrin-3B C17-methyltransferase, EC 2.1.1.131
   S-Adenosyl-L-methionine + Precorrin 3B -> S-Adenosyl-L-homocysteine + 3 proton + Precorrin 4  (cytoplasm)
   Genes: 231023.4.1801_7_8.peg or 231023.4.1801_7_8.peg or 231023.4.5375_8.peg
   MetaNetX MNXR4114

12. precorrin-4 C11-methyltransferase, EC 2.1.1.133
   S-Adenosyl-L-methionine + Precorrin 4 -> S-Adenosyl-L-homocysteine + proton + Precorrin 5  (cytoplasm)
   Genes: 231023.4.5376.peg
   MetaNetX MNXR4113

13. Precorrin 5 <=> Precorrin 6X, EC 2.1.1.152
   S-Adenosyl-L-methionine + Water + Precorrin 5 -> Acetate + S-Adenosyl-L-homocysteine + proton + Precorrin 6A  (cytoplasm)
   Genes: 231023.4.4476.peg
   MetaNetX MNXR4564

14. precorrin-6A reductase, EC 1.3.1.54
   proton + Nicotinamide adenine dinucleotide phosphate - reduced + Precorrin 6A -> Nicotinamide adenine dinucleotide phosphate + Precorrin 6B  (cytoplasm)
   Genes: 231023.4.1808_16.peg
   MetaNetX MNXR83575

15. precorrin-6Y C5,15-methyltransferase (decarboxylating), EC 2.1.1.132
   2 S-Adenosyl-L-methionine + Precorrin 6B -> 2 S-Adenosyl-L-homocysteine + Carbon dioxide + 2 proton + Precorrin 8  (cytoplasm)
   Genes: 231023.4.1806_22_18.peg
   MetaNetX MNXR82040

16. precorrin-8X methylmutase, EC 5.4.1.2
   proton + Precorrin 8 -> Hydrogenobyrinate  (cytoplasm)
   Genes: 231023.4.1803_24.peg
   MetaNetX MNXR83577

17. Hydrogenobyrinate  <=> Hydrogenobyrinate a,c diamide, EC 6.3.5.9, 6.3.5.11
   2 ATP + 2 L-glutamine + Water + Hydrogenobyrinate -> 2 ADP + 2 L-glutamate + proton + Hydrogenobyrinate a,c diamide + Diphosphate  (cytoplasm)
   Genes: 231023.4.1171_28.peg
   MetaNetX MNXR69835

18. cobaltochelatase, EC 6.6.1.2
   ATP + Co2+ + Water + Hydrogenobyrinate a,c diamide -> ADP + Cob(II)yrinate a,c diamide + 3 proton + hydrogenphosphate  (cytoplasm)
   Genes: 231023.4.2_49.peg or 231023.4.5462_47.peg or 231023.4.5463_48.peg
   MetaNetX MNXR82024

19. cob(II)yrinic acid a,c-diamide reductase, EC 1.16.8.1
   2 Cob(II)yrinate a,c diamide + Nicotinamide adenine dinucleotide - reduced -> 2 Cob(I)yrinate a,c diamide + proton + Nicotinamide adenine dinucleotide  (cytoplasm)
   Genes: YSA_RS06660
   MetaNetX MNXR71302

20. cob(I)yrinic acid a,c-diamide adenosyltransferase, EC 2.5.1.17
   ATP + Cob(I)yrinate a,c diamide + proton -> Adenosyl cobyrinate diamide + triphosphate(5-)  (cytoplasm)
   Genes: 231023.4.1172_29.peg or 231023.4.1440_31.peg
   MetaNetX MNXR82082

21. adenosylcobyric acid synthase (glutamine-hydrolysing), EC 6.3.5.10
   Adenosyl cobyrinate diamide + 4 ATP + 4 L-glutamine + 4 Water -> adenosyl-cobyric acid + 4 ADP + 4 L-glutamate + 4 proton + 4 hydrogenphosphate  (cytoplasm)
   Genes: 231023.4.1167.peg
   MetaNetX MNXR81554

22. adenosylcobinamide-phosphate synthase, EC 6.3.1.10
   adenosyl-cobyric acid + D-1-Aminopropan-2-ol O-phosphate + ATP -> Adenosyl cobinamide phosphate + ADP + proton + hydrogenphosphate  (cytoplasm)
   Genes: 231023.4.1169_33.peg
   MetaNetX MNXR469

23. sirohydrochlorin dehydrogenase (NAD), EC 1.3.1.76, 2.1.1.107
   dihydrosirohydrochlorin + Nicotinamide adenine dinucleotide -> proton + Nicotinamide adenine dinucleotide - reduced + sirohydrochlorin  (cytoplasm)
   Genes: 231023.4.4235_1_2.peg or 231023.4.4235_1_2.peg or 231023.4.767_2.peg
   MetaNetX MNXR69898

24. sirohydrochlorin ferrochelatase, EC 2.1.1.107, 1.3.1.76, 4.99.1.4
   Fe2+ + sirohydrochlorin -> 3 proton + Siroheme  (cytoplasm)
   Genes: YSA_RS22790
   MetaNetX MNXR69900

25. Precorrin-5 C1-methyltransferase, step 2
   S-Adenosyl-L-methionine + Cobalt-precorrin-5b -> S-Adenosyl-L-homocysteine + cobalt-precorrin 6  (cytoplasm)
   Genes: 231023.4.1807_14.peg
   MetaNetX MNXR71638

26. precorrin-6A reductase, EC 1.3.1.54
   cobalt-precorrin 6 + proton + Nicotinamide adenine dinucleotide phosphate - reduced -> cobalt-dihydro-precorrin 6 + Nicotinamide adenine dinucleotide phosphate  (cytoplasm)
   Genes: 231023.4.1808_16.peg
   MetaNetX MNXR82030

27. precorrin-6Y C5,15-methyltransferase (decarboxylating), EC 2.1.1.132
   2 S-Adenosyl-L-methionine + cobalt-dihydro-precorrin 6 -> 2 S-Adenosyl-L-homocysteine + Carbon dioxide + cobalt-precorrin 8 + proton  (cytoplasm)
   Genes: 231023.4.1806_22_18.peg
   MetaNetX MNXR71639

28. precorrin-8X methylmutase, EC 5.4.1.2
   cobalt-precorrin 8 <-> Cobyrinate  (cytoplasm)
   Genes: 231023.4.1803_24.peg
   MetaNetX MNXR82041

29. Cob(II)yrinate a,c-diamide synthase (glutamine-hydrolysing), EC 6.3.1.-
   2 ATP + Cobyrinate + 2 L-glutamine + Water -> 2 ADP + Cob(II)yrinate a,c diamide + 2 L-glutamate + proton + Diphosphate  (cytoplasm)
   Genes: 231023.4.1171_28.peg
   MetaNetX MNXR82083

30. Oxygen Independent coproporphyrinogen-III oxidase, EC 1.3.99.22
   2 S-Adenosyl-L-methionine + Coproporphyrinogen III -> 2 Carbon dioxide + 2 5-Deoxyadenosine + 2 L-methionine + Protoporphyrinogen IX  (cytoplasm)
   Genes: YSA_RS21605
   MetaNetX MNXR1273

31. protoporphyrinogen oxidase (anaerobic), EC 1.3.3.4
   3 Fumarate + Protoporphyrinogen IX -> Protoporphyrin + 3 Succinate  (cytoplasm)
   MetaNetX MNXR69778

32. alpha-ribazole 5-phosphate phosphatase, EC 3.1.3.-
   N1-(5-Phospho-alpha-D-ribosyl)-5,6-dimethylbenzimidazole + Water -> hydrogenphosphate + N1-(alpha-D-ribosyl)-5,6-dimethylbenzimidazole  (cytoplasm)
   Genes: YSA_RS06630
   MetaNetX MNXR4671

33. threonine-phosphate decarboxylase, EC 4.1.1.81
   proton + L-Threonine O-3-phosphate -> D-1-Aminopropan-2-ol O-phosphate + Carbon dioxide  (cytoplasm)
   Genes: 231023.4.1168.peg
   MetaNetX MNXR5061

Genes: 231023.4.1166_35.peg, 231023.4.1169_33.peg, 231023.4.1167.peg, YSA_RS06640, 231023.4.1163_38.peg, YSA_RS06670, 231023.4.2_49.peg, 231023.4.5462_47.peg, 231023.4.5463_48.peg, 231023.4.1801_7_8.peg, 231023.4.5375_8.peg, 231023.4.1807_14.peg, 231023.4.1806_22_18.peg, 231023.4.1808_16.peg, 231023.4.1803_24.peg, YSA_RS21605, 231023.4.1172_29.peg, 231023.4.1440_31.peg, YSA_RS06660, 231023.4.1171_28.peg, YSA_RS04510, YSA_RS22790, 231023.4.5376.peg, 231023.4.1802.peg, 231023.4.1804_40.peg, 231023.4.4476.peg, YSA_RS06630, 231023.4.4235_1_2.peg, 231023.4.767_2.peg, 231023.4.1168.peg